# De Novo Triacylglycerol Biosynthesis TG(10:0/8:0/17:0) (SMP0104760, PW105801)

Organism: Rattus norvegicus
Category: Metabolic

## Summary
A triglyceride (TG, triacylglycerol, TAG, or triacylglyceride) is an ester derived from glycerol and three fatty acids. Triglycerides are the main constituents of body fat in humans and other animals, as well as vegetable fat. They are also present in the blood to enable the bidirectional transference of adipose fat and blood glucose from the liver, and are a major component of human skin oils (Wikipedia). De novo biosynthesis of triglycerides is also known as the phosphatidic acid pathway, and it is mainly associated with the liver and adipose tissue. All membrane-localized enzymes are coloured dark green in the image. First, dihydroxyacetone phosphate (or glycerone phosphate) from glycolysis is used by the cytosolic enzyme glycerol-3-phosphate dehydrogenase [NAD(+)] to synthesize sn-glycerol 3-phosphate. Second, the mitochondrial outer membrane enzyme glycerol-3-phosphate acyltransferase esterifies an acyl-group to the sn-1 position of sn-glycerol 3-phosphate to form 1-acyl-sn-glycerol 3-phosphate (lysophosphatidic acid or LPA). The next three steps are localized to the endoplasmic reticulum membrane. The enzyme 1-acyl-sn-glycerol-3-phosphate acyltransferase converts LPA into phosphatidic acid (1,2-diacyl-sn-glycerol 3-phosphate) by esterifying an acyl-group to the sn-2 position of the glycerol backbone. Next, magnesium-dependent phosphatidate phosphatase catalyzes the conversion of phosphatidic acid into diacylglycerol. Last, the enzyme diacylglycerol O-acyltransferase synthesizes triacylglycerol from diacylglycerol and a fatty acyl-CoA.

## Reactions
1. NADH + Dihydroxyacetone phosphate + Hydrogen Ion => NAD + Glycerol 3-phosphate; enzyme: Glycerol-3-phosphate dehydrogenase [NAD(+)], cytoplasmic (Gpd1l)
2. Decanoyl-CoA + Glycerol 3-phosphate => Coenzyme A + LPA(10:0/0:0); enzyme: Glycerol-3-phosphate acyltransferase 2, mitochondrial (Gpat2)
3. Transport: LPA(10:0/0:0) [Mitochondrial Outer Membrane] => LPA(10:0/0:0) [Endoplasmic Reticulum Membrane]
4. LPA(10:0/0:0) + Octanoyl-CoA => Coenzyme A + PA(10:0/8:0); enzyme: 1-acylglycerol-3-phosphate O-acyltransferase 1
5. Water + PA(10:0/8:0) => DG(10:0/8:0/0:0) + Phosphate; enzyme: Lipin 2
6. Heptadecanoyl-CoA + DG(10:0/8:0/0:0) => Coenzyme A + TG(10:0/8:0/17:0); enzyme: Diacylglycerol O-acyltransferase (Dgat1)

## Linked pathways
Glycolysis via Dihydroxyacetone phosphate

## Proteins
Glycerol-3-phosphate dehydrogenase [NAD(+)] (Gpd1l, D3ZAP9); Glycerol-3-phosphate acyltransferase 2, mitochondrial (Gpat2, D3ZI76); 1-acylglycerol-3-phosphate O-acyltransferase 1; Lipin 2; Diacylglycerol O-acyltransferase 1 (Dgat1, Q9ERM3)

## Metabolites
Coenzyme A; DG(10:0/8:0/0:0); Decanoyl-CoA; Dihydroxyacetone phosphate; Glycerol 3-phosphate; Heptadecanoyl-CoA; Hydrogen Ion; LPA(10:0/0:0); NAD; NADH; Octanoyl-CoA; PA(10:0/8:0); Phosphate; TG(10:0/8:0/17:0); Water